One subsystem of Path2Models BMID000000141832, a genome-scale metabolic model of Leptospira interrogans serogroup Icterohaemorrhagiae serovar Lai (strain 56601): 2 reactions and 5 genes.
The model assigns no subsystems; reactions are grouped by the KEGG pathway of their KEGG reaction, so a group may be only a fragment of its pathway. Arrows are two-way because the pipeline did not curate directions.

- H(+) + NADH(2-) + retinal <=> all-trans-retinol + NAD(+) in the intracellular. retinol:NAD+ oxidoreductase (EC 1.1.1.1, 1.1.1.105), encoded by LA_0325 or LA_1616 or LA_2361 or LA_2629 or LA_3354. KEGG R02124.
- H(+) + retinal + NADPH <=> all-trans-retinol + NADP(+) in the intracellular. retinol: NADP+ oxidoreductase (EC 1.1.1.-, 1.1.1.105, 1.1.1.300), encoded by LA_0325 or LA_1616 or LA_2361 or LA_2629 or LA_3354. KEGG R08379.

Subsystem: Retinol metabolism